# RNA degradation - Escherichia coli K-12 W3110
KEGG pathway ecj03018
Organism: Escherichia coli K-12 W3110 (Prokaryotes > Bacteria > Enterobacteria > Escherichia)
Projected from a reference pathway through KEGG orthologs, so not all of it need apply to this organism.
Class: Genetic Information Processing > Folding, sorting and degradation

The correct processing, quality control and turnover of cellular RNA molecules are critical to many aspects in the expression of genetic information. In eukaryotes, two major pathways of mRNA decay exist and both pathways are initiated by poly(A) shortening of the mRNA. In the 5' to 3' pathway, this is followed by decapping which then permits the 5' to 3' exonucleolytic degradation of transcripts. In the 3' to 5' pathway, the exosome, a large multisubunit complex, plays a key role. The exosome exists in archaeal cells, too. In bacteria, endoribonuclease E, a key enzyme involved in RNA decay and processing, organizes a protein complex called degradosome. RNase E or R interacts with the phosphate-dependent exoribonuclease polynucleotide phosphorylase, DEAD-box helicases, and additional factors in the RNA-degrading complex.

## Genes
  dnaK (JW0013): chaperone Hsp70, co-chaperone with DnaJ [K04043]
  rhlE (JW0781): RNA helicase [K11927; EC 5.6.2.7]
  rne (JW1071): fused ribonucleaseE endoribonuclease and scaffold for formation of degradosome [K08300; EC 3.1.26.12]
  ppk (JW2486): polyphosphate kinase, component of RNA degradosome [K00937; EC 2.7.4.1]
  eno (JW2750): enolase [K01689; EC 4.2.1.11]
  nudH (JW2798): nucleotide hydrolase [K08311; EC 3.6.1.-]
  rhlB (JW3753): ATP-dependent RNA helicase [K03732; EC 5.6.2.7]
  rho (JW3756): transcription termination factor [K03628]
  pfkA (JW3887): 6-phosphofructokinase I [K00850; EC 2.7.1.11]
  groL (JW4103): Cpn60 chaperonin GroEL, large subunit of GroESL [K04077; EC 5.6.1.7]
  hfq (JW4130): HF-I, host factor for RNA phage Q beta replication [K03666]
  deaD (JW5531): ATP-dependent RNA helicase [K05592; EC 5.6.2.7]
  rnr (JW5741): exoribonuclease R, RNase R [K12573; EC 3.1.13.1]
  pcnB (JW5808): poly(A) polymerase I [K00970; EC 2.7.7.19]
  pnp (JW5851): polynucleotide phosphorylase/polyadenylase [K00962; EC 2.7.7.8]
  recQ (JW5855): ATP-dependent DNA helicase [K03654; EC 5.6.2.4]
